Pyruvate metabolism in Mycolicibacterium chubuense NBB4
Subsystem of KBase model GCF_000266905.1, a genome-scale metabolic model of Mycolicibacterium chubuense NBB4. It holds 10 reactions and 11 genes.
The model file names no subsystems; reactions are grouped by the subsystem or pathway that their identifiers have in BiGG, VMH, KEGG or MetaCyc, so a group may be only a fragment of its pathway.

1. (S)-lactaldehyde:NAD+ oxidoreductase (rxn01053_c0), EC 1.2.1.-, 1.2.1.21, 1.2.1.22
   H2O + NAD + L-Lactaldehyde <-> NADH + 2 H+ + L-Lactate  (cytosol)
   Genes: MYCCH_RS06145

2. (S)-Lactate:ferricytochrome-c 2-oxidoreductase (rxn00145_c0), EC 1.1.2.3
   2 Cytochrome c3+ + L-Lactate <-> Pyruvate + 2 H+ + 2 Cytochrome c2+  (cytosol)
   Genes: MYCCH_RS01650 and MYCCH_RS25615

3. Pyruvate:oxygen 2-oxidoreductase (phosphorylating) (rxn00152_c0), EC 1.2.3.3
   O2 + Phosphate + Pyruvate + H+ -> CO2 + H2O2 + Acetylphosphate  (cytosol)
   Genes: MYCCH_RS11605

4. Acetyl phosphate phosphohydrolase (rxn00227_c0), EC 3.6.1.7
   H2O + Acetylphosphate -> Phosphate + Acetate + H+  (cytosol)
   Genes: MYCCH_RS09290

5. (R)-S-Lactoylglutathione hydrolase (rxn01274_c0), EC 3.1.2.6
   H2O + (R)-S-Lactoylglutathione -> GSH + H+ + D-Lactate  (cytosol)
   Genes: MYCCH_RS11335

6. (R)-S-Lactoylglutathione methylglyoxal-lyase (isomerizing) (rxn01834_c0), EC 4.4.1.5
   (R)-S-Lactoylglutathione <-> GSH + 2-Oxopropanal  (cytosol)
   Genes: MYCCH_RS19765

7. acetyl-CoA:glyoxylate C-acetyltransferase (thioester-hydrolysing, carboxymethyl-forming) (rxn00330_c0), EC 2.3.3.9, 4.1.3.2
   H2O + Acetyl-CoA + Glyoxalate -> CoA + H+ + L-Malate  (cytosol)
   Genes: MYCCH_RS13625

8. (S)-Malate:(acceptor) oxidoreductase (rxn00935_c0), EC 1.1.5.4
   FAD + H+ + L-Malate <-> Oxaloacetate + FADH2  (cytosol)
   Genes: MYCCH_RS09955

9. phosphate:oxaloacetate carboxy-lyase (adding phosphate;phosphoenolpyruvate-forming) (rxn00251_c0), EC 4.1.1.31
   Phosphate + Oxaloacetate + H+ <-> H2O + CO2 + Phosphoenolpyruvate  (cytosol)
   Genes: MYCCH_RS11905

10. (S)-malate:NAD+ oxidoreductase (decarboxylating) (rxn00159_c0), EC 1.1.1.38, 1.1.1.39
   NAD + L-Malate -> NADH + CO2 + Pyruvate  (cytosol)
   Genes: MYCCH_RS19040